# Methane metabolism - Flavobacterium psychrophilum V3-5
KEGG pathway fpv00680
Organism: Flavobacterium psychrophilum V3-5 (Prokaryotes > Bacteria > Bacteroidota > Flavobacterium)
The steps and any description are KEGG's general ones. This genome's genes are matched to them by orthology.
Class: Metabolism > Energy metabolism

Serine biosynthesis, glycerate-3P => serine (module M00020, partly present)
Step 1: 3-Phospho-D-glycerate => 3-Phosphonooxypyruvate. 3-Phospho-D-glycerate + NAD+ <=> 3-Phosphonooxypyruvate + NADH + H+ (R01513, EC 1.1.1.95). Catalysed by D-3-phosphoglycerate dehydrogenase / 2-oxoglutarate reductase: IA03_00255, IA03_03185.
Step 2: 3-Phosphonooxypyruvate => O-Phospho-L-serine. O-Phospho-L-serine + 2-Oxoglutarate <=> 3-Phosphonooxypyruvate + L-Glutamate (R04173, EC 2.6.1.52). Catalysed by phosphoserine aminotransferase: IA03_03190.
Step 3: O-Phospho-L-serine => L-Serine. Reaction R00582. No gene is listed for this step.

Formaldehyde assimilation, xylulose monophosphate pathway (module M00344, partly present)
Step 1: Formaldehyde => Glycerone. Reaction R01440. No gene is listed for this step.
Step 2: Glycerone => Glycerone phosphate. Reaction R01011. No gene is listed for this step.
Step 3: Glycerone phosphate <=> D-Fructose 1,6-bisphosphate. D-Fructose 1,6-bisphosphate <=> Glycerone phosphate + D-Glyceraldehyde 3-phosphate (R01068, EC 4.1.2.13). Catalysed by fructose-bisphosphate aldolase, class II: IA03_01555.
Step 4: D-Fructose 1,6-bisphosphate => D-Fructose 6-phosphate. D-Fructose 1,6-bisphosphate + H2O <=> D-Fructose 6-phosphate + Orthophosphate (R00762, EC 3.1.3.11). Catalysed by fructose-1,6-bisphosphatase I: IA03_01425.

Further reactions
  Glycine => L-Serine. 5,10-Methylenetetrahydrofolate + Glycine + H2O <=> Tetrahydrofolate + L-Serine (R00945, EC 2.1.2.1). Catalysed by glycine hydroxymethyltransferase: glyA (IA03_03405).
  2-Phospho-D-glycerate <=> Phosphoenolpyruvate. 2-Phospho-D-glycerate <=> Phosphoenolpyruvate + H2O (R00658, EC 4.2.1.11). Catalysed by enolase 1/2/3: eno (IA03_06285).
  Oxaloacetate => (S)-Malate. (S)-Malate + NAD+ <=> Oxaloacetate + NADH + H+ (R00342, EC 1.1.1.37). Catalysed by malate dehydrogenase: IA03_02640.
  Acetate <=> Acetyl-CoA. ATP + Acetate + CoA <=> AMP + Diphosphate + Acetyl-CoA (R00235, EC 6.2.1.1). Catalysed by acetyl-CoA synthetase: IA03_04420.
  (2R)-3-Sulfolactate => 3-Sulfopyruvate. (2R)-3-Sulfolactate + NAD+ <=> 3-Sulfopyruvate + NADH + H+ (R07136, EC 1.1.1.37). Catalysed by malate dehydrogenase: IA03_02640.
  D-Fructose 6-phosphate => D-Fructose 1,6-bisphosphate. ATP + D-Fructose 6-phosphate <=> ADP + D-Fructose 1,6-bisphosphate (R00756, EC 2.7.1.11). Catalysed by 6-phosphofructokinase 1: IA03_07790.
  L-Serine => 5,10-Methylenetetrahydromethanopterin. L-Serine + 5,6,7,8-Tetrahydromethanopterin <=> 5,10-Methylenetetrahydromethanopterin + Glycine + H2O (R09099, EC 2.1.2.1). Catalysed by glycine hydroxymethyltransferase: glyA.
  2-Phospho-D-glycerate <=> 3-Phospho-D-glycerate (R01518, EC 5.4.2.12). Catalysed by 2,3-bisphosphoglycerate-independent phosphoglycerate mutase: IA03_10540.
